Amino sugar and nucleotide sugar metabolism in Synechocystis sp. PCC 6803 substr. PCC-N
Subsystem of Path2Models BMID000000140716, a genome-scale metabolic model of Synechocystis sp. PCC 6803 substr. PCC-N. It holds 30 reactions and 51 genes.
The model assigns no subsystems; reactions are grouped by the KEGG pathway of their KEGG reaction, so a group may be only a fragment of its pathway. Arrows are two-way because the pipeline did not curate directions.

1. GDP-L-fucose:NADP+ 4-oxidoreductase (3,5-epimerizing) (MNXR2597_i), EC 1.1.1.271
   H(+) + GDP-4-dehydro-6-deoxy-alpha-D-mannose(2-) + NADPH <=> GDP-beta-L-fucose(2-) + NADP(+)  (intracellular)
   Genes: SYNPCCN_0006 or SYNPCCN_2542

2. UDP-N-acetylmuramate:NADP+ oxidoreductase (MNXR55988_i), EC 1.1.1.158
   H(+) + UDP-N-acetyl-3-O-(1-carboxylatovinyl)-alpha-D-glucosamine + NADPH <=> NADP(+) + UDP-N-acetyl-alpha-D-muramate  (intracellular)
   Genes: SYNPCCN_2929 or MetaCyc_GJOT_2979_MONOMER

3. UDP-N-acetylmuramate:NADP+ oxidoreductase (MNXR56251_i), EC 1.1.1.158
   H(+) + NADH(2-) + UDP-N-acetyl-3-O-(1-carboxylatovinyl)-alpha-D-glucosamine <=> UDP-N-acetyl-alpha-D-muramate + NAD(+)  (intracellular)
   Genes: SYNPCCN_2929

4. UDP-glucose:NAD+ 6-oxidoreductase (MNXR24865_i), EC 1.1.1.22
   H2O + UDP-D-glucose(2-) + 2 NAD(+) <=> 3 H(+) + 2 NADH(2-) + UDP-alpha-D-glucuronate(3-)  (intracellular)
   Genes: SYNPCCN_0273 or MetaCyc_GJOT_276_MONOMER

5. GDP-mannose 4,6-hydro-lyase (GDP-4-dehydro-6-deoxy-D-mannose-forming) (MNXR2783_i), EC 4.2.1.47
   H2O + GDP-4-dehydro-6-deoxy-alpha-D-mannose(2-) <=> GDP-alpha-D-mannose  (intracellular)
   Genes: SYNPCCN_0007 or SYNPCCN_0348 or MetaCyc_GJOT_6_MONOMER or MetaCyc_GJOT_353_MONOMER

6. GTP:alpha-D-mannose-1-phosphate guanylyltransferase (MNXR3412_i), EC 2.7.7.13
   H(+) + GTP + alpha-D-mannose 1-phosphate(2-) <=> diphosphate(3-) + GDP-alpha-D-mannose  (intracellular)
   Genes: SYNPCCN_2991 or MetaCyc_GJOT_1709_MONOMER or MetaCyc_GJOT_1827_MONOMER or MetaCyc_GJOT_3047_MONOMER

7. GDP:D-mannose-1-phosphate guanylyltransferase (MNXR55693_i), EC 2.7.7.22
   H(+) + GDP-alpha-D-mannose + phosphate <=> H(+) + GDP(2-) + alpha-D-mannose 1-phosphate(2-)  (intracellular)
   Genes: SYNPCCN_2991 or MetaCyc_GJOT_1827_MONOMER or MetaCyc_GJOT_3047_MONOMER

8. D-mannose 6-phosphate 1,6-phosphomutase (MNXR4351_i), EC 5.4.2.8
   alpha-D-mannose 1-phosphate(2-) <=> D-mannopyranose 6-phosphate(2-)  (intracellular)
   Genes: SYNPCCN_2991 or MetaCyc_GJOT_3047_MONOMER

9. D-mannose-6-phosphate aldose-ketose-isomerase (MNXR35641_i), EC 5.3.1.8
   beta-D-fructofuranose 6-phosphate(2-) <=> D-mannopyranose 6-phosphate(2-)  (intracellular)
   Genes: SYNPCCN_0833 or SYNPCCN_2358 or MetaCyc_GJOT_842_MONOMER or MetaCyc_GJOT_2401_MONOMER

10. CTP:alpha-D-glucose-1-phosphate cytidylyltransferase (MNXR33817_i), EC 2.7.7.33
   H(+) + diphosphate(3-) + CDP-D-glucose(2-) <=> H(+) + CTP(3-) + alpha-D-glucose 1-phosphate(2-)  (intracellular)
   Genes: SYNPCCN_0325 or MetaCyc_GJOT_330_MONOMER

11. alpha-D-Glucose 1-phosphate 1,6-phosphomutase (MNXR34277_i), EC 5.4.2.10, 5.4.2.2, 5.4.2.5, 5.4.2.6, 5.4.2.8
   alpha-D-glucose 6-phosphate(2-) <=> alpha-D-glucose 1-phosphate(2-)  (intracellular)
   Genes: SYNPCCN_3051 or MetaCyc_GJOT_3110_MONOMER

12. ATP:alpha-D-glucose-1-phosphate adenylyltransferase (MNXR33815_i), EC 2.7.7.27
   H(+) + ATP + alpha-D-glucose 1-phosphate(2-) <=> diphosphate(3-) + ADP-D-glucose  (intracellular)
   Genes: SYNPCCN_3114 or MetaCyc_GJOT_3173_MONOMER

13. UTP:N-acetyl-alpha-D-glucosamine-1-phosphate uridylyltransferase (MNXR5200_i), EC 2.7.7.23
   H(+) + diphosphate(3-) + UDP-N-acetyl-alpha-D-glucosamine(2-) <=> H(+) + UTP (3-) + N-acetyl-alpha-D-glucosamine 1-phosphate(2-)  (intracellular)
   Genes: SYNPCCN_2891 or MetaCyc_GJOT_2941_MONOMER

14. Acetyl-CoA:D-glucosamine-1-phosphate N-acetyltransferase (MNXR2417_i), EC 2.3.1.157
   H(+) + CoA + N-acetyl-alpha-D-glucosamine 1-phosphate(2-) <=> acetyl-CoA(4-) + alpha-D-glucosamine 1-phosphate(1-)  (intracellular)
   Genes: SYNPCCN_2891 or MetaCyc_GJOT_2941_MONOMER

15. D-Glucosamine 1-phosphate 1,6-phosphomutase (MNXR4183_i), EC 5.4.2.10, 5.4.2.2
   alpha-D-glucosamine 1-phosphate(1-) <=> 2-ammonio-2-deoxy-D-glucopyranose 6-phosphate(1-)  (intracellular)
   Genes: SYNPCCN_1116 or MetaCyc_GJOT_1131_MONOMER

16. L-glutamine:D-fructose-6-phosphate isomerase (deaminating) (MNXR37162_i), EC 2.6.1.16
   L-glutamine zwitterion + beta-D-fructofuranose 6-phosphate(2-) <=> 2-ammonio-2-deoxy-D-glucopyranose 6-phosphate(1-) + L-glutamate  (intracellular)
   Genes: SYNPCCN_0151 or MetaCyc_GJOT_151_MONOMER

17. D-glucosamine-6-phosphate aminohydrolase (ketol isomerizing) (MNXR37125_i), EC 3.5.99.6
   H2O + 2-ammonio-2-deoxy-D-glucopyranose 6-phosphate(1-) <=> NH4(+) + beta-D-fructofuranose 6-phosphate(2-)  (intracellular)
   Genes: SYNPCCN_0151

18. alpha-D-Glucose 6-phosphate ketol-isomerase (MNXR35757_i), EC 5.3.1.9
   beta-D-fructofuranose 6-phosphate(2-) <=> alpha-D-glucose 6-phosphate(2-)  (intracellular)
   Genes: SYNPCCN_1592 or MetaCyc_GJOT_1613_MONOMER

19. ATP:alpha-D-glucose 6-phosphotransferase (MNXR14890_i), EC 2.7.1.1, 2.7.1.2
   H(+) + alpha-D-glucose 6-phosphate(2-) + ADP <=> ATP + alpha-D-glucose  (intracellular)
   Genes: SYNPCCN_2066 or SYNPCCN_2647

20. Polyphosphate:D-glucose 6-phosphotransferase (MNXR14977_i), EC 2.7.1.63
   an oligophosphate + alpha-D-glucose <=> an oligophosphate + alpha-D-glucose 6-phosphate(2-)  (intracellular)
   Genes: SYNPCCN_2066 or SYNPCCN_2647

21. ATP:D-fructose 6-phosphotransferase (MNXR35952_i), EC 2.7.1.1, 2.7.1.4
   H(+) + ADP + beta-D-fructofuranose 6-phosphate(2-) <=> beta-D-fructofuranose + ATP  (intracellular)
   Genes: SYNPCCN_0986

22. UTP:alpha-D-glucose-1-phosphate uridylyltransferase (MNXR37123_i), EC 2.7.7.9
   H(+) + diphosphate(3-) + UDP-D-glucose(2-) <=> H(+) + UTP (3-) + alpha-D-glucose 1-phosphate(2-)  (intracellular)
   Genes: MetaCyc_GJOT_2293_MONOMER

23. UDP-N-acetyl-D-glucosamine 2-epimerase (MNXR55977_i), EC 3.2.1.-, 3.2.1.183, 5.1.3.14
   H2O + UDP-N-acetyl-alpha-D-glucosamine(2-) <=> H(+) + UDP + N-acetyl-alpha-D-mannosamine  (intracellular)
   Genes: SYNPCCN_2662

24. D-Mannitol:NAD+ 2-oxidoreductase (MNXR54950_i), EC 5.-.-.-, 5.1.3.8
   N-acetyl-alpha-D-mannosamine <=> N-acetyl-D-glucosamine  (intracellular)
   Genes: SYNPCCN_1634

25. UDP-6-sulfo-6-deoxyglucose sulfohydrolase (MNXR56706_i), EC 3.13.1.1
   H2O + UDP-alpha-D-6-sulfoquinovose <=> UDP-D-glucose(2-) + HSO(3)(-)  (intracellular)
   Genes: SYNPCCN_0579

26. UDP-glucose 4-epimerase (MNXR55998_i), EC 5.1.3.2
   UDP-D-glucose(2-) <=> UDP-alpha-D-galactose  (intracellular)
   Genes: SYNPCCN_0343 or SYNPCCN_0356 or SYNPCCN_1374 or MetaCyc_GJOT_348_MONOMER or MetaCyc_GJOT_361_MONOMER or MetaCyc_GJOT_1391_MONOMER

27. UDP-N-acetyl-D-glucosamine 2-epimerase (MNXR55976_i), EC 5.1.3.14
   UDP-N-acetyl-alpha-D-glucosamine(2-) <=> UDP-N-acetyl-alpha-D-mannosamine  (intracellular)
   Genes: SYNPCCN_2662

28. Phosphoenolpyruvate:UDP-N-acetyl-D-glucosamine 1-carboxyvinyl-transferase (MNXR55980_i), EC 2.5.1.7
   UDP-N-acetyl-alpha-D-glucosamine(2-) + phosphoenolpyruvate <=> UDP-N-acetyl-3-O-(1-carboxylatovinyl)-alpha-D-glucosamine + phosphate  (intracellular)
   Genes: SYNPCCN_2232 or MetaCyc_GJOT_2272_MONOMER

29. N-acetylmuramate 6-phosphate hydro-lyase (N-acetyl-D-glucosamine 6-phosphate forming) (MNXR393_i), EC 4.2.1.126
   (R)-lactate + N-acetyl-D-glucosamine 6-phosphate <=> N-acetyl-beta-muramate 6-phosphate + H2O  (intracellular)
   Genes: SYNPCCN_1050 or MetaCyc_GJOT_1063_MONOMER

30. CDPglucose 4,6-hydro-lyase (MNXR15051_i), EC 4.2.1.45
   CDP-4-dehydro-6-deoxy-D-glucose(2-) + H2O <=> CDP-D-glucose(2-)  (intracellular)
   Genes: SYNPCCN_0326 or MetaCyc_GJOT_331_MONOMER